KBase model GCF_001050435.1: Alternate Carbon Metabolism
Organism: Levilactobacillus koreensis
8 reactions and 10 genes.
The model file names no subsystems; reactions are grouped by the subsystem or pathway that their identifiers have in BiGG, VMH, KEGG or MetaCyc, so a group may be only a fragment of its pathway.

- H2O + LACT ⇌ D-Glucose + Galactose in the cytosol. Lactose galactohydrolase (EC 3.2.1.108, 3.2.1.23), encoded by ABN16_RS05155 or (ABN16_RS04045 and ABN16_RS02830) or ABN16_RS05150.
- H2O + Maltopentaose ⇌ D-Glucose + Maltotetraose in the cytosol. Maltodextrin glucosidase (maltopentaose), encoded by ABN16_RS06980 and ABN16_RS04380.
- H2O + Maltohexaose ⇌ D-Glucose + Maltopentaose in the cytosol. Maltodextrin glucosidase (maltohexaose), encoded by ABN16_RS06980 and ABN16_RS04380.
- H2O + Maltotetraose ⇌ D-Glucose + Amylotriose in the cytosol. Maltodextrin glucosidase (maltotetraose), encoded by ABN16_RS06980 and ABN16_RS04380.
- H2O + Maltoheptaose ⇌ D-Glucose + Maltohexaose in the cytosol. Maltodextrin glucosidase (maltoheptaose), encoded by ABN16_RS06980 and ABN16_RS04380.
- Acetyl-CoA + Maltose → CoA + Acetyl-maltose in the cytosol. Acetyl-CoA:maltose O-acetyltransferase (EC 2.3.1.79), encoded by ABN16_RS03800 and ABN16_RS08530 and ABN16_RS09525.
- H2O + Arbutin-6P ⇌ D-glucose-6-phosphate + Quinol in the cytosol. Arbutin 6-phosphate glucohydrolase (EC 3.2.1.86), encoded by ABN16_RS02495.
- CO2 + 2 NH3 + Ureidoglycolate → 2 H2O + 2 H+ + Allantoate in the cytosol. allantoate amidohydrolase (EC 3.5.3.9), no gene assigned.